Exchange-demand reaction (yun-vis/bionetdata): Exchange and demand reactions
Organism: an organism or community that the file does not name
691 reactions.

Boundary reactions, no compartment, leaves the system: 13 cis oretn[n]; 13 cis retn[n]; Asn X Ser Thr[l]; avite1[c]; avite2[c]; bvite[c]; core5[g]; core7[g]; core8[g]; datp[m]; datp[n]; dctp[m]; dctp[n]; dem2emgacpail prot hs[r]; dgpi prot hs[r]; dgtp[m]; dgtp[n]; dsT_antigen[g]; dttp[m]; dttp[n]; ethamp[r]; gncore2[g]; gpi_sig[r]; hretn[n]; kdn[c]; m3gacpail prot hs[r]; melanin[c]; mem2emgacpail prot hs[r]; n5m2masn[g]; oretn[n]; Ser_Thr[l]; Ser Gly Ala X Gly[l]; sprm[c]; sTn_antigen[g]; yvite[c]; citr_L[c]; 1a25dhvitd3[n]; 4abut[n]; 5HPET[r]; taur[c]; pe_hs[r]; pmtcoa[r]; slfcys[e]; q10h2[e]; 4hpro_LT[m]; Lcystin[c]; anth[c]; fol[c]; ncam[c]; pnto_R[c].
Boundary reactions, no compartment, both ways: T_antigen[g]; 10fthf[e]; 10fthf5glu[e]; 10fthf6glu[e]; 10fthf7glu[e]; 11 cis retfa[e]; 13 cis retnglc[e]; 1glyc_hs[e]; 1mncam[e]; 2425dhvitd2[e]; 2425dhvitd3[e]; 24nph[e]; 25hvitd2[e]; 25hvitd3[e]; 2hb[e]; 2mcit[e]; 34dhoxpeg[e]; 34dhphe[e]; 35cgmp[e]; 3aib[e]; 3aib_D[e]; 3mlda[e]; 4abut[e]; 4hdebrisoquine[e]; 4hphac[e]; 4mptnl[e]; 4mtolbutamide[e]; 4nph[e]; 4nphsf[e]; 4pyrdx[e]; 5adtststerone[e]; 5adtststeroneglc[e]; 5adtststerones[e]; 5dhf[e]; 5fthf[e]; 5homeprazole[e]; 5htrp[e]; 5mthf[e]; 5thf[e]; 6dhf[e]; 6htststerone[e]; 6thf[e]; 7dhf[e]; 7thf[e]; 9 cis retfa[e]; abt[e]; ac[e]; acac[e]; acald[e]; acetone[e]; acgalfucgalacgalfuc12gal14acglcgalgluside_hs[e]; acgalfucgalacgalfucgalacglcgal14acglcgalgluside_hs[e]; acgam[e]; ach[e]; acn13acngalgbside_hs[e]; acn23acngalgbside_hs[e]; acnacngal14acglcgalgluside_hs[e]; acnacngalgbside_hs[e]; acngalacglcgal14acglcgalgluside_hs[e]; ade[e]; adn[e]; adp[e]; adprbp[e]; adprib[e]; adrn[e]; adrnl[e]; aflatoxin[e]; ahandrostanglc[e]; ak2lgchol_hs[e]; akg[e]; ala_B[e]; ala_D[e]; ala_L[e]; aldstrn[e]; amp[e]; andrstrn[e]; andrstrnglc[e]; antipyrene[e]; apnnox[e]; appnn[e]; aprgstrn[e]; aqcobal[e]; arab_L[e]; arach[e]; arachd[e]; arg_L[e]; ascb_L[e]; asn_L[e]; asp_D[e]; asp_L[e]; atp[e]; avite1[e]; avite2[e]; bhb[e]; bildglcur[e]; bilglcur[e]; bilirub[e]; biocyt[e]; btn[e]; but[e]; bvite[e]; bz[e]; ca2[e]; camp[e]; caro[e]; carveol[e]; cca_d3[e]; cgly[e]; chol[e]; cholate[e]; chsterol[e]; chtn[e]; cit[e]; cl[e]; clpnd[e]; cmp[e]; co[e]; co2[e]; coumarin[e]; creat[e]; crmp_hs[e]; crn[e]; crtsl[e]; crtstrn[e]; crvnc[e]; csn[e]; cspg_a[e]; cspg_b[e]; cspg_c[e]; cspg_d[e]; cspg_e[e]; cyan[e]; cys_L[e]; cytd[e]; dad_2[e]; dag_hs[e]; dcsptn1[e]; dcyt[e]; debrisoquine[e]; dgchol[e]; dgsn[e]; dhdascb[e]; dheas[e]; dhf[e]; digalsgalside_hs[e]; din[e]; dlnlcg[e]; dmantipyrine[e]; dmhptcrn[e]; dopa[e].
Boundary reactions, no compartment, both ways: dopasf[e]; drib[e]; duri[e]; eaflatoxin[e]; ebastine[e]; ebastineoh[e]; eicostet[e]; elaid[e]; estradiol[e]; estradiolglc[e]; estriolglc[e]; estroneglc[e]; estrones[e]; etoh[e]; fe2[e]; fe3[e]; fol[e]; for[e]; fru[e]; fuc13galacglcgal14acglcgalgluside_hs[e]; fuc14galacglcgalgluside_hs[e]; fucacgalfucgalacglcgalgluside_hs[e]; fucacngal14acglcgalgluside_hs[e]; fucacngalacglcgalgluside_hs[e]; fucfuc12gal14acglcgalgluside_hs[e]; fucfuc132galacglcgal14acglcgalgluside_hs[e]; fucfucfucgalacglc13galacglcgal14acglcgalgluside_hs[e]; fucfucfucgalacglcgal14acglcgalgluside_hs[e]; fucfucgalacglcgalgluside_hs[e]; fucgal14acglcgalgluside_hs[e]; fucgalfucgalacglcgalgluside_hs[e]; fucgalgbside_hs[e]; fuc_L[e]; gal[e]; galacglcgalgbside_hs[e]; galfuc12gal14acglcgalgluside_hs[e]; galfucgalacglcgal14acglcgalgluside_hs[e]; galgalfucfucgalacglcgalacglcgal14acglcgalgluside_hs[e]; galgalgalthcrm_hs[e]; gam[e]; gbside_hs[e]; gchola[e]; gd1b2_hs[e]; gd1c_hs[e]; gdp[e]; glc_D[e]; gln_L[e]; gluala[e]; glu_L[e]; gly[e]; glyb[e]; glyc[e]; glyc_S[e]; glygn2[e]; glygn4[e]; glygn5[e]; gmp[e]; gp1c_hs[e]; gp1calpha_hs[e]; gq1b_hs[e]; gq1balpha_hs[e]; gsn[e]; gt1a_hs[e]; gthox[e]; gthrd[e]; gtp[e]; gua[e]; h[e]; h2o[e]; h2o2[e]; ha[e]; ha_pre1[e]; hco3[e]; hcoumarin[e]; hdca[e]; hdcea[e]; hestratriol[e]; hexc[e]; his_L[e]; hista[e]; hom_L[e]; hpdca[e]; hspg[e]; htaxol[e]; hxan[e]; i[e]; idp[e]; ile_L[e]; imp[e]; inost[e]; ins[e]; k[e]; ksi[e]; ksi_deg1[e]; ksii_core2[e]; ksii_core4[e]; lac_D[e]; lac_L[e]; lcts[e]; Lcystin[e]; leuktrA4[e]; leuktrB4[e]; leuktrC4[e]; leuktrD4[e]; leuktrE4[e]; leuktrF4[e]; leu_L[e]; lgnc[e]; limnen[e]; lipoate[e]; lneldc[e]; lnlc[e]; lnlnca[e]; lnlncg[e]; lpchol_hs[e]; lys_L[e]; mag_hs[e]; malt[e]; malttr[e]; man[e]; meoh[e]; mepi[e]; mercplaccys[e]; met_L[e]; mthgxl[e]; n2m2nmasn[e]; na1[e]; nac[e]; nad[e]; nadp[e]; ncam[e]; nh4[e]; nifedipine[e]; no[e]; npthl[e]; nrpphr[e]; nrpphrsf[e]; nrvnc[e]; o2[e]; o2s[e]; oagd3_hs[e]; oagt3_hs[e]; ocdca[e]; ocdcea[e]; octa[e]; omeprazole[e]; onpthl[e]; orn[e]; oxa[e]; paf_hs[e].
Boundary reactions, no compartment, both ways: pchol_hs[e]; pe_hs[e]; peplys[e]; perillyl[e]; pglyc_hs[e]; pheacgln[e]; phe_L[e]; pheme[e]; phyQ[e]; phyt[e]; pi[e]; pnto_R[e]; ppa[e]; prgstrn[e]; pro_D[e]; pro_L[e]; prostgd2[e]; prostge1[e]; prostge2[e]; prostgf2[e]; ps_hs[e]; ptdca[e]; pydam[e]; pydx[e]; pydxn[e]; pyr[e]; rbt[e]; retfa[e]; retinol[e]; retinol 9 cis[e]; retinol cis 11[e]; retn[e]; retnglc[e]; rib_D[e]; ribflv[e]; Rtotal[e]; Rtotal2[e]; Rtotal3[e]; s2l2fn2m2masn[e]; s2l2n2m2masn[e]; sarcs[e]; sel[e]; ser_D[e]; ser_L[e]; sl_L[e]; so4[e]; spc_hs[e]; sph1p[e]; sphs1p[e]; srtn[e]; strch1[e]; strch2[e]; strdnc[e]; succ[e]; sucr[e]; tag_hs[e]; tagat_D[e]; taur[e]; taxol[e]; tchola[e]; tcynt[e]; tdchola[e]; tethex3[e]; tetpent3[e]; tetpent6[e]; tettet6[e]; thf[e]; thm[e]; thmmp[e]; thmtp[e]; thr_L[e]; thym[e]; thymd[e]; thyox_L[e]; tmndnc[e]; tolbutamide[e]; tre[e]; triodthy[e]; triodthysuf[e]; trp_L[e]; tststerone[e]; tststeroneglc[e]; tststerones[e]; tsul[e]; ttdca[e]; txa2[e]; tymsf[e]; Tyr_ggn[e]; tyr_L[e]; udp[e]; ump[e]; ura[e]; urate[e]; urea[e]; uri[e]; utp[e]; vacc[e]; val_L[e]; vitd2[e]; vitd3[e]; whddca[e]; whhdca[e]; whtststerone[e]; whttdca[e]; xolest_hs[e]; xolest2_hs[e]; xoltri24[e]; xoltri25[e]; xoltri27[e]; xyl_D[e]; xylt[e]; yvite[e]; pre_prot[r]; 4abutn[e]; acmana[e]; ahdt[e]; ctp[e]; dgmp[e]; dgtp[e]; dha[e]; dhap[e]; dtmp[e]; dttp[e]; fad[e]; fald[e]; g1p[e]; HC00229[e]; HC00250[e]; HC01104[e]; HC01361[e]; HC01440[e]; HC01441[e]; HC01444[e]; HC01446[e]; HC01577[e]; HC01609[e]; HC01610[e]; HC01700[e]; HC02160[e]; HC02161[e]; itp[e]; orot[e]; prpp[e]; ptrc[e]; pydx5p[e]; spmd[e]; udpg[e]; no2[e]; so3[e]; prostgh2[e].
Boundary reactions, no compartment, both ways: prostgi2[e]; ppi[e]; cdp[e]; dtdp[e]; HC00955[e]; HC00001[e]; HC00002[e]; HC00003[e]; HC00004[e]; citr_L[e]; HC01787[e]; C02470[e]; HC01852[e]; HC01939[e]; HC01942[e]; HC01943[e]; HC01944[e]; HC00822[e]; C02528[e]; HC02192[e]; HC02193[e]; HC02195[e]; HC02196[e]; HC02220[e]; HC02154[e]; HC02175[e]; HC02176[e]; HC02199[e]; HC02200[e]; HC02201[e]; HC02172[e]; HC02191[e]; HC02194[e]; HC02197[e]; HC02198[e]; HC02187[e]; HC02180[e]; HC02179[e]; HC02202[e]; HC02203[e]; HC02204[e]; HC02205[e]; HC02206[e]; HC02207[e]; HC02208[e]; HC02210[e]; HC02213[e]; HC02214[e]; HC02216[e]; HC02217[e]; malcoa[e]; arachcoa[e]; coa[e]; CE2250[e]; CE1935[e]; CE1940[e]; CE1943[e]; CE2011[e]; CE1936[e]; CE1939[e]; maltttr[e]; maltpt[e]; malthx[e]; CE2915[e]; CE4722[e]; CE2916[e]; CE4723[e]; CE2917[e]; CE4724[e]; malthp[e]; CE2839[e]; CE2838[e]; CE1950[e]; cynt[e]; 23cump[e]; 3ump[e]; CE5786[e]; CE5788[e]; CE5789[e]; CE5797[e]; CE5798[e]; CE5787[e]; CE5791[e]; CE5867[e]; CE5868[e]; CE5869[e]; CE4633[e]; CE4881[e]; CE5854[e]; glcur[e]; CE1926[e]; udpgal[e]; crm_hs[e]; galside_hs[e]; CE0074[e]; cdpea[e]; 12dgr120[e]; CE5853[e]; CE1925[e]; C05965[e]; C04849[e]; 3bcrn[e]; 3ddcrn[e]; 3deccrn[e]; 3hdececrn[e]; 3hexdcrn[e]; 3ivcrn[e]; 3octdec2crn[e]; 3octdeccrn[e]; 3octdece1crn[e]; 3tdcrn[e]; 3tetd7ecoacrn[e]; 3thexddcoacrn[e]; 3ttetddcoacrn[e]; c101crn[e]; c10crn[e]; c10dc[e]; c12dc[e]; c16dc[e]; c3dc[e]; c4crn[e]; c4dc[e]; c51crn[e]; c5dc[e]; c6crn[e]; c6dc[e]; c81crn[e]; c8crn[e]; c8dc[e]; ddece1crn[e]; ddeccrn[e]; decdicrn[e]; doco13ac[e]; docosac[e]; docosdiac[e]; ivcrn[e]; tdcrn[e]; tetdec2crn[e]; tetdece1crn[e]; 4hpro_LT[e]; adocbl[e]; alaala[e]; bglc[e]; carn[e]; dchac[e]; glgchlo[e]; gltcho[e]; gltdechol[e]; glygly[e]; glyleu[e].
Boundary reactions, no compartment, both ways: glyphe[e]; glypro[e]; glysar[e]; gum[e]; gumdchac[e]; gumgchol[e]; gumtchol[e]; leugly[e]; leuleu[e]; pect[e]; pectindchac[e]; pectingchol[e]; pectintchol[e]; progly[e]; psyl[e]; psylchol[e]; psyltchol[e]; psyltdechol[e]; sbt_D[e]; tdechola[e]; cysam[e]; dpcoa[e]; fmn[e]; hyptaur[e]; oh1[e]; pan4p[e]; ptth[e]; q10[e]; 5HPET[c]; 34hpp[e]; 3mob[e]; 3mop[e]; 4mop[e]; 5mta[e]; 5oxpro[e]; ahcys[e]; aicar[e]; anth[e]; cbasp[e]; mal_L[e]; idour[e].